Model Exported from COBRA Toolbox (emilpaulitz/PCM): starch degradation
Organism: an organism or community that the file does not name
6 reactions and 9 genes.

reaction | equation | compartment | EC | gene rule | PMID
bAMY1_h: amylase | H2O, water + Starch, X+5 glucose units -> Maltose + Starch, X+3 glucose units | chloroplast | 3.2.1.1, 3.2.1.2 | (ATSah_0_1G62170 and ATSah_0_2G32560) or (ATSah_0_1G62170 and ATSah_0_3G33390) or (ATSah_0_1G62170 and ATSah_0_4G11360) or (ATSah_0_1G62170 and At4g15210) or (ATSah_0_1G62170 and At4g17090) or (ATSah_0_1G62170 and At5g18670) | -
DPE12_h: disproportionating enzyme | Maltose + Starch, X+1 glucose units -> Glucose + Starch, X+2 glucose units | chloroplast | 2.4.1.25 | ATSah_0_5G63020 | -
DPE13_h: disproportionating enzyme | Maltose + Starch, X+2 glucose units -> Glucose + Starch, X+3 glucose units | chloroplast | 2.4.1.25 | ATSah_0_5G63020 | -
bAMY2_h: amylase | H2O, water + Starch, X+3 glucose units -> Maltose + Starch, X+1 glucose units | chloroplast | 3.2.1.1, 3.2.1.2 | (ATSah_0_1G62170 and ATSah_0_2G32560) or (ATSah_0_1G62170 and ATSah_0_3G33390) or (ATSah_0_1G62170 and ATSah_0_4G11360) or (ATSah_0_1G62170 and At4g15210) or (ATSah_0_1G62170 and At4g17090) or (ATSah_0_1G62170 and At5g18670) | -
DPE11_h: disproportionating enzyme | 2 Starch, X+3 glucose units -> Glucose + Starch, X+5 glucose units | chloroplast | 2.4.1.25 | ATSah_0_5G63020 | -
StP1_h: (starch) phosphorylase | Orthophosphate + Starch, X+2 glucose units -> Glucose 1-phosphate + Starch, X+1 glucose units | chloroplast | 3.2.1.1, 2.4.1.1 | ATSah_0_1G62170 and At3g46970 | -